One subsystem of AGORA 1.03 Dermacoccus nishinomiyaensis, a genome-scale metabolic model of Dermacoccus nishinomiyaensis: 6 reactions and 9 genes.

- ATP + H+ + propionate → Propinol adenylate + Diphosphate in the cytosol. Propanoate:CoA ligase (AMP-forming) irreversible, encoded by g.244937.CDS.2415 or g.244937.CDS.2523 or g.244937.CDS.1468.
- Propinol adenylate + CoA ⇌ AMP + H+ + Propanoyl-CoA in the cytosol. Propinol Adenylate:Coa Ligase (AMP-Forming) Ec:6.2.1.17 Ec:6.2.1.1, encoded by g.244937.CDS.2523 or g.244937.CDS.1468 or g.244937.CDS.2415.
- D-Glyceraldehyde + H2O + NAD+ ⇌ D-glycerate + 2 H+ + NADH in the cytosol. D-Glyceraldehyde:NAD+ Oxidoreductase Ec:1.2.1.3, encoded by g.244937.CDS.2756 or g.244937.CDS.2256 or g.244937.CDS.440 or g.244937.CDS.182.
- ATP + D-glycerate → 3-Phospho-D-glycerate + ADP + H+ in the cytosol. ATP:(R)-Glycerate 3-Phosphotransferase Ec:2.7.1.31, encoded by g.244937.CDS.189.
- Isocitrate + NADP+ ⇌ oxalatosuccinate(3-) + H+ + NADPH in the cytosol. Isocitrate:NADP+ Oxidoreductase (Decarboxylating) Ec:1.1.1.42, encoded by g.244937.CDS.1941.
- oxalatosuccinate(3-) + H+ → 2-Oxoglutarate + CO2 in the cytosol. Oxalosuccinate:NADP+ Oxidoreductase (Decarboxylating) Ec:1.1.1.42, encoded by g.244937.CDS.1941.

Subsystem: Unassigned